Pentose phosphate pathway in Enterococcus faecalis HIP11704
Subsystem of AGORA2 Enterococcus faecalis HIP11704, a genome-scale metabolic model of Enterococcus faecalis HIP11704, version 2.01. It holds 26 reactions and 35 genes.

- 5-Dehydro-D-gluconate + H+ + NADPH ⇌ D-gluconate + NADP+ in the cytosol. 5-dehydro-D-gluconate reductase (EC 1.1.1.69), encoded by WP_002355302.1.
- D-gluconate → 2-Dehydro-3-deoxy-D-gluconate + H2O in the cytosol. Gluconate dehydratase (EC 4.2.1.39), encoded by EFHG_RS16865.
- ATP + D-gluconate → 6-Phospho-D-gluconate + ADP + H+ in the cytosol. gluconokinase (EC 2.7.1.12), encoded by EFHG_RS08955 or EFHG_RS08955.
- 6-Phospho-D-gluconate → 2-Dehydro-3-deoxy-D-gluconate 6-phosphate + H2O in the cytosol. 6-phosphogluconate dehydratase (EC 4.2.1.12), no gene assigned.
- 2-Dehydro-3-deoxy-D-gluconate 6-phosphate → Glyceraldehyde 3-phosphate + Pyruvate in the cytosol. 2-dehydro-3-deoxy-phosphogluconate aldolase (EC 4.1.2.14), no gene assigned.
- 2-deoxy-D-ribose 5-phosphate(2-) ⇌ Acetaldehyde + Glyceraldehyde 3-phosphate in the cytosol. 2-Deoxy-D-ribose-5-phosphate acetaldehyde-lyase (EC 4.1.2.4), encoded by EFHG_RS14290.
- Glyceraldehyde 3-phosphate + Sedoheptulose 7-phosphate ⇌ D-Erythrose 4-phosphate + D-Fructose 6-phosphate in the cytosol. Transaldolase (EC 2.2.1.2), encoded by 565646.5.1432_41.peg.
- Sedoheptulose 1,7-bisphosphate ⇌ Dihydroxyacetone phosphate + D-Erythrose 4-phosphate in the cytosol. Sedoheptulose 1,7-bisphosphate D-glyceraldehyde-3-phosphate-lyase (EC 4.1.2.13), encoded by EFHG_RS20815.
- D-Erythrose 4-phosphate + D-xylulose 5-phosphate(2-) ⇌ D-Fructose 6-phosphate + Glyceraldehyde 3-phosphate in the cytosol. Transketolase (EC 2.2.1.1), encoded by 565646.5.2218_42.peg.
- alpha-D-Ribose 5-phosphate + D-xylulose 5-phosphate(2-) ⇌ Glyceraldehyde 3-phosphate + Sedoheptulose 7-phosphate in the cytosol. Transketolase (EC 2.2.1.1), encoded by 565646.5.2218_42.peg.
- ATP + Sedoheptulose 7-phosphate → ADP + H+ + Sedoheptulose 1,7-bisphosphate in the cytosol. ATPSedoheptulose 7-phosphate 1-phosphotransferase (EC 2.7.1.11), encoded by EFHG_RS06375 or EFHG_RS15840.
- 6-Phospho-D-gluconate + NADP+ → CO2 + NADPH + D-ribulose 5-phosphate(2-) in the cytosol. Phosphogluconate Dehydrogenase (EC 1.1.1.351, 1.1.1.44), encoded by 565646.5.493_18.peg or 565646.5.59_18.peg.
- D-ribulose 5-phosphate(2-) ⇌ D-xylulose 5-phosphate(2-) in the cytosol. Ribulose 5-Phosphate 3-Epimerase (EC 5.1.3.1), encoded by (WP_002354925.1 or EFHG_RS19495 or EFHG_RS08485) or (WP_002370380.1 or EFHG_RS11120).
- alpha-D-Ribose 5-phosphate ⇌ D-ribulose 5-phosphate(2-) in the cytosol. Ribose-5-Phosphate Isomerase (EC 5.3.1.6), encoded by EFHG_RS14380 or WP_002363468.1.
- ATP + 2-deoxy-D-ribose → 2-deoxy-D-ribose 5-phosphate(2-) + ADP + H+ in the cytosol. Deoxyribokinase (EC 2.7.1.15), encoded by WP_002355101.1 or EFHG_RS07760.
- 2-Deoxy-D-ribose 1-phosphate ⇌ 2-deoxy-D-ribose 5-phosphate(2-) in the cytosol. 2-Deoxy-D-Ribose 1-Phosphate 1, 5-Phosphomutase Ec:5.4.2.7, encoded by EFHG_RS14330 or WP_002356179.1.
- beta-D-glucose 6-phosphate + NADP+ ⇌ 6-phospho-D-glucono-1,5-lactone + H+ + NADPH in the cytosol. beta-D-Glucose-6-phosphateNADP+ 1-oxoreductase (EC 1.1.1.49), encoded by 565646.5.103_46.peg.
- 6-phospho-D-glucono-1,5-lactone + H2O → 6-Phospho-D-gluconate + H+ in the cytosol. 6-Phosphogluconolactonase (EC 3.1.1.31), encoded by 565646.5.2742_32.peg.
- D-Glucose 6-phosphate + NADP+ → 6-phospho-D-glucono-1,5-lactone + H+ + NADPH in the cytosol. glucose 6-phosphate dehydrogenase, encoded by 565646.5.103_46.peg.
- D-glucose [extracellular space] + H2O [extracellular space] + Ubiquinone-8 [cytosol] → D-gluconate [extracellular space] + H+ [extracellular space] + Ubiquinol-8 [cytosol]. Glucose dehydrogenase (ubiquinone-8 as acceptor), no gene assigned.
- Sedoheptulose + ATP ⇌ Sedoheptulose 1-phosphate + ADP + H+ in the cytosol. ATP:Sedoheptulose 1-Phosphotransferase (EC 2.7.1.3), encoded by EFHG_RS14260.
- alpha-D-Ribose 1-phosphate ⇌ alpha-D-Ribose 5-phosphate in the cytosol. Phosphopentomutase (EC 5.4.2.-, 5.4.2.2, 5.4.2.7), encoded by (EFHG_RS14330 or WP_002356179.1) or (WP_002370124.1 or EFHG_RS14845 or EFHG_RS08670 or WP_002355844.1).
- ATP + alpha-D-Ribose 5-phosphate ⇌ AMP + H+ + 5-Phospho-alpha-D-ribose 1-diphosphate in the cytosol. Phosphoribosylpyrophosphate Synthetase (EC 2.7.6.1), encoded by EFHG_RS10855 or WP_002381060.1 or EFHG_RS08675.
- ATP + D-ribose → ADP + H+ + alpha-D-Ribose 5-phosphate in the cytosol. Ribokinase (EC 2.7.1.15), encoded by EFHG_RS07760 or WP_002355101.1.
- ATP + D-ribulose → ADP + H+ + D-ribulose 5-phosphate(2-) in the cytosol. D-Ribulokinase (EC 2.7.1.47), encoded by WP_002362338.1 or EFHG_RS13180.
- ATP + D-xylulose → ADP + H+ + D-xylulose 5-phosphate(2-) in the cytosol. Xylulokinase (EC 2.7.1.17), encoded by EFHG_RS16910.